Transport, lysosome to ER in an organism or community that the file does not name
Subsystem of HepG2model_modified (SysBioChalmers/EnzymeConstrained_humanModels), a genome-scale metabolic model of an organism or community that the file does not name. It holds 6 reactions.

reaction | equation | compartment | EC | gene rule | PMID
HMR_0612 | CDP-diacylglycerol-LD-PI pool [lysosome] -> CDP-diacylglycerol-LD-PI pool [endoplasmic reticulum] | several | - | - | -
HMR 3597 | cholesterol-ester pool [lysosome] -> cholesterol-ester pool [endoplasmic reticulum] | several | - | - | -
HMR_5251 | PC-LD pool [lysosome] -> PC-LD pool [endoplasmic reticulum] | several | - | - | -
HMR_5252 | PE-LD pool [lysosome] -> PE-LD pool [endoplasmic reticulum] | several | - | - | -
HMR 7198 | L-serine [lysosome] <-> L-serine [endoplasmic reticulum] | several | - | - | -
HMR_7284 | L-asparagine [lysosome] <-> L-asparagine [endoplasmic reticulum] | several | - | - | -